Path2Models BMID000000142148: Pentose phosphate pathway
Organism: Shewanella putrefaciens (strain 200)
22 reactions and 19 genes.
The model assigns no subsystems; reactions are grouped by the KEGG pathway of their KEGG reaction, so a group may be only a fragment of its pathway. Arrows are two-way because the pipeline did not curate directions.

1. D-fructose-1,6-bisphosphate D-glyceraldehyde-3-phosphate-lyase (glycerone-phosphate-forming) (MNXR2184_i), EC 4.1.2.13
   D-fructofuranose 1,6-bisphosphate(4-) <-> D-glyceraldehyde 3-phosphate + glycerone phosphate  (intracellular)
   Genes: Sput200_0871
   KEGG R01068, R01070

2. 2-dehydro-3-deoxy-D-gluconate-6-phosphate D-glyceraldehyde-3-phosphate-lyase (MNXR1488_i), EC 4.1.2.-, 4.1.2.14
   pyruvate + D-glyceraldehyde 3-phosphate <-> 2-dehydro-3-deoxy-6-phosphonato-D-gluconate(3-)  (intracellular)
   Genes: Sput200_2122
   KEGG R05605

3. 6-Phospho-D-gluconate hydro-lyase(2-dehydro-3-deoxy-6-phospho-D-gluconate-forming) (MNXR1874_i), EC 4.2.1.12
   H2O + 2-dehydro-3-deoxy-6-phosphonato-D-gluconate(3-) <-> 6-phosphonatooxy-D-gluconate  (intracellular)
   Genes: Sput200_2123
   KEGG R02036

4. 6-phospho-D-gluconate:NADP+ 2-oxidoreductase (decarboxylating) (MNXR2793_i), EC 1.1.1.-, 1.1.1.44
   CO(2) + D-ribulose 5-phosphate(2-) + NADPH <-> 6-phosphonatooxy-D-gluconate + NADP(+)  (intracellular)
   Genes: Sput200_1747
   KEGG R01528

5. 6-Phospho-D-glucono-1,5-lactone lactonohydrolase (MNXR4190_i), EC 3.1.1.31
   H2O + 6-O-phosphono-D-glucono-1,5-lactone <-> H(+) + 6-phosphonatooxy-D-gluconate  (intracellular)
   Genes: Sput200_2124
   KEGG R02035

6. D-glucose-6-phosphate:NADP+ 1-oxidoreductase (MNXR2456_i), EC 1.1.1.49
   H(+) + 6-O-phosphono-D-glucono-1,5-lactone + NADPH <-> NADP(+) + beta-D-glucose 6-phosphate(2-)  (intracellular)
   Genes: Sput200_2125
   KEGG R00835, R02736

7. alpha-D-Glucose 6-phosphate ketol-isomerase (MNXR6501_i), EC 5.1.3.15, 5.3.1.9
   alpha-D-glucose 6-phosphate(2-) <-> beta-D-glucose 6-phosphate(2-)  (intracellular)
   Genes: Sput200_1048 or Sput200_1605
   KEGG R02739

8. 2-deoxy-D-ribose-5-phosphate acetaldehyde-lyase (D-glyceraldehyde-3-phosphate-forming) (MNXR1794_i), EC 4.1.2.4
   D-glyceraldehyde 3-phosphate + acetaldehyde <-> 2-deoxy-D-ribofuranose 5-phosphate(2-)  (intracellular)
   Genes: Sput200_2965
   KEGG R01066

9. R02750 (MNXR34453_i), EC 2.7.1.15
   H(+) + 2-deoxy-D-ribofuranose 5-phosphate(2-) + ADP <-> ATP + Deoxyribose  (intracellular)
   Genes: Sput200_3313
   KEGG R02750

10. 2-deoxy-D-ribose 1-phosphate 1,5-phosphomutase (MNXR4396_i), EC 5.4.2.7
   2-deoxy-alpha-D-ribose 1-phosphate(2-) <-> 2-deoxy-D-ribofuranose 5-phosphate(2-)  (intracellular)
   Genes: Sput200_2963
   KEGG R02749

11. Sedoheptulose-7-phosphate:D-glyceraldehyde-3-phosphate glycolaldehyde transferase (MNXR56324_i), EC 2.2.1.1
   sedoheptulose 7-phosphate(2-) + D-glyceraldehyde 3-phosphate <-> D-xylulose 5-phosphate(2-) + D-ribose 5-phosphate  (intracellular)
   Genes: Sput200_0868
   KEGG R01641

12. ATP:D-ribose-5-phosphate diphosphotransferase (MNXR55861_i), EC 2.7.6.1
   H(+) + AMP + 5-phosphoribosyl diphosphate <-> ATP + D-ribose 5-phosphate  (intracellular)
   Genes: Sput200_0788 or Sput200_2353
   KEGG R01049

13. D-Ribose 1,5-phosphomutase (MNXR55844_i), EC 5.4.2.2, 5.4.2.7
   alpha-D-ribose 1-phosphate(2-) <-> D-ribose 5-phosphate  (intracellular)
   Genes: Sput200_2963 or Sput200_2109
   KEGG R01057

14. ATP:D-ribose 5-phosphotransferase (MNXR57089_i), EC 2.7.1.15
   H(+) + ADP + D-ribose 5-phosphate <-> ATP + beta-D-ribose  (intracellular)
   Genes: Sput200_3313
   KEGG R01051

15. D-ribose-5-phosphate aldose-ketose-isomerase (MNXR55894_i), EC 5.3.1.20, 5.3.1.6
   D-ribulose 5-phosphate(2-) <-> D-ribose 5-phosphate  (intracellular)
   Genes: Sput200_3036
   KEGG R01056

16. D-Ribulose-5-phosphate 3-epimerase (MNXR4653_i), EC 5.1.3.1
   D-xylulose 5-phosphate(2-) <-> D-ribulose 5-phosphate(2-)  (intracellular)
   Genes: Sput200_4012
   KEGG R01529

17. D-Fructose 6-phosphate:D-glyceraldehyde-3-phosphate glycolaldehyde transferase (MNXR35646_i), EC 2.2.1.1
   D-xylulose 5-phosphate(2-) + D-erythrose 4-phosphate(2-) <-> D-glyceraldehyde 3-phosphate + beta-D-fructofuranose 6-phosphate(2-)  (intracellular)
   Genes: Sput200_0868
   KEGG R01067, R01830

18. sedoheptulose-7-phosphate:D-glyceraldehyde-3-phosphate glyceronetransferase (MNXR35645_i), EC 2.2.1.2
   D-erythrose 4-phosphate(2-) + beta-D-fructofuranose 6-phosphate(2-) <-> sedoheptulose 7-phosphate(2-) + D-glyceraldehyde 3-phosphate  (intracellular)
   Genes: Sput200_1049
   KEGG R01827, R08575

19. D-Fructose-1,6-bisphosphate 1-phosphohydrolase (MNXR39683_i), EC 3.1.3.11
   H2O + D-fructofuranose 1,6-bisphosphate(4-) <-> beta-D-fructofuranose 6-phosphate(2-) + phosphate  (intracellular)
   Genes: Sput200_0608
   KEGG R00762, R04780

20. alpha-D-Glucose 6-phosphate ketol-isomerase (MNXR35757_i), EC 5.3.1.9
   beta-D-fructofuranose 6-phosphate(2-) <-> alpha-D-glucose 6-phosphate(2-)  (intracellular)
   Genes: Sput200_1048
   KEGG R02740

21. ATP:D-fructose-6-phosphate 1-phosphotransferase (MNXR39694_i), EC 2.7.1.11
   H(+) + D-fructofuranose 1,6-bisphosphate(4-) + ADP <-> ATP + beta-D-fructofuranose 6-phosphate(2-)  (intracellular)
   Genes: Sput200_0608
   KEGG R00756, R04779

22. ADP:D-fructose-6-phosphate 1-phosphotransferase (MNXR39702_i), EC 2.7.1.146
   H(+) + AMP + D-fructofuranose 1,6-bisphosphate(4-) <-> ADP + beta-D-fructofuranose 6-phosphate(2-)  (intracellular)
   Genes: Sput200_0608
   KEGG R05805, R09084